A KEGG organism pathway
Organism: Myroides sp. ZB35 (Prokaryotes > Bacteria > Bacteroidota > Myroides)
The steps and any description are KEGG's general ones. This genome's genes are matched to them by orthology.
Only part of this genome's gene assignments is listed here.

Reaction sequence 1
Step 1: Phosphatidate => CDP-diacylglycerol. CTP + Phosphatidate <=> Diphosphate + CDP-diacylglycerol (R01799, EC 2.7.7.41). Catalysed by phosphatidate cytidylyltransferase: BK054_01020, BK054_16920.
Step 2: CDP-diacylglycerol => Phosphatidylserine. CDP-diacylglycerol + L-Serine <=> CMP + Phosphatidylserine (R01800, EC 2.7.8.8). Catalysed by CDP-diacylglycerol---serine O-phosphatidyltransferase: BK054_01750.
Step 3: Phosphatidylserine => Phosphatidylethanolamine. Phosphatidylserine <=> Phosphatidylethanolamine + CO2 (R02055, EC 4.1.1.65). Catalysed by phosphatidylserine decarboxylase: BK054_01025, BK054_11995.

Further reactions
- 1,2-Diacyl-sn-glycerol => Phosphatidate. ATP + 1,2-Diacyl-sn-glycerol <=> ADP + Phosphatidate (R02240, EC 2.7.1.107). Catalysed by diacylglycerol kinase (ATP): BK054_14110.
- Phosphatidylcholine => Choline phosphate + 1,2-Diacyl-sn-glycerol. Phosphatidylcholine + H2O <=> 1,2-Diacyl-sn-glycerol + Choline phosphate (R01312, EC 3.1.4.3). Catalysed by phospholipase C: BK054_01155.
- Phosphatidylcholine => 1-Acyl-sn-glycero-3-phosphocholine. Phosphatidylcholine + H2O <=> 1-Acyl-sn-glycero-3-phosphocholine + Fatty acid (R01315, EC 3.1.1.4). Catalysed by phospholipase A1/A2: BK054_14215.
- Phosphatidylcholine => 2-Acyl-sn-glycero-3-phosphocholine. Phosphatidylcholine + H2O <=> 2-Acyl-sn-glycero-3-phosphocholine + Fatty acid (R01316, EC 3.1.1.32). Catalysed by phospholipase A1/A2: BK054_14215.
- sn-Glycero-3-phosphocholine => sn-Glycerol 3-phosphate + Choline. sn-Glycero-3-phosphocholine + H2O <=> Choline + sn-Glycerol 3-phosphate (R01030, EC 3.1.4.46). Catalysed by glycerophosphoryl diester phosphodiesterase: BK054_02245.
- sn-Glycerol 3-phosphate <=> Glycerone phosphate. sn-Glycerol 3-phosphate + NAD+ <=> Glycerone phosphate + NADH + H+ (R00842, EC 1.1.1.94). Catalysed by glycerol-3-phosphate dehydrogenase (NAD(P)+): BK054_05745.
- 1-Acyl-sn-glycerol 3-phosphate => Phosphatidate. Phosphatidate + CoA <=> 1-Acyl-sn-glycerol 3-phosphate + Acyl-CoA (R02241, EC 2.3.1.51). Catalysed by 1-acyl-sn-glycerol-3-phosphate acyltransferase: BK054_04555, BK054_05655.
- sn-Glycerol 3-phosphate <=> Glycerone phosphate. sn-Glycerol 3-phosphate + NADP+ <=> Glycerone phosphate + NADPH + H+ (R00844, EC 1.1.1.94). Catalysed by glycerol-3-phosphate dehydrogenase (NAD(P)+): BK054_05745.
- sn-Glycerol 3-phosphate => CDP-glycerol. CTP + sn-Glycerol 3-phosphate <=> Diphosphate + CDP-glycerol (R00856, EC 2.7.7.39). Catalysed by glycerol-3-phosphate cytidylyltransferase: BK054_15540, BK054_17105.
- Phosphatidylserine => 2-Acyl-sn-glycero-3-phosphoserine. Phosphatidylserine + H2O <=> 2-Acyl-sn-glycero-3-phosphoserine + Fatty acid (R04034, EC 3.1.1.32). Catalysed by phospholipase A1/A2: BK054_14215.
- Phosphatidylethanolamine => Ethanolamine phosphate + 1,2-Diacyl-sn-glycerol. Phosphatidylethanolamine + H2O <=> 1,2-Diacyl-sn-glycerol + Ethanolamine phosphate (R02052, EC 3.1.4.3). Catalysed by phospholipase C: BK054_01155.
- Phosphatidylethanolamine => 1-Acyl-sn-glycero-3-phosphoethanolamine. Phosphatidylethanolamine + H2O <=> 1-Acyl-sn-glycero-3-phosphoethanolamine + Fatty acid (R02053, EC 3.1.1.4). Catalysed by phospholipase A1/A2: BK054_14215.
- sn-Glycero-3-phosphoethanolamine => Ethanolamine + sn-Glycerol 3-phosphate. sn-Glycero-3-phosphoethanolamine + H2O <=> Ethanolamine + sn-Glycerol 3-phosphate (R01470, EC 3.1.4.46). Catalysed by glycerophosphoryl diester phosphodiesterase: BK054_02245.
- Phosphatidylethanolamine => 2-Acyl-sn-glycero-3-phosphoethanolamine. Phosphatidylethanolamine + H2O <=> 2-Acyl-sn-glycero-3-phosphoethanolamine + Fatty acid (R02054, EC 3.1.1.32). Catalysed by phospholipase A1/A2: BK054_14215.
- Phosphatidylglycerol => 1,2-Diacyl-sn-glycerol + 1,2-Diacyl-sn-glycerol. Phosphatidylglycerol + H2O <=> 1,2-Diacyl-sn-glycerol + sn-Glycerol 3-phosphate (R02027, EC 3.1.4.3). Catalysed by phospholipase C: BK054_01155.

Name of this pathway: Glycerophospholipid metabolism - Myroides sp. ZB35
KEGG pathway myz00564
Class: Metabolism > Lipid metabolism

Modules complete in this genome
- Phosphatidylethanolamine (PE) biosynthesis, PA => PS => PE (M00093)
